MAG1 (Sahak212/metabolic_models): genome-scale metabolic model of an organism or community that the file does not name (continued)
- 3-hydroxyquinaldate biosynthesis: 3, 1
- quinoxaline-2-carboxylate biosynthesis: 3, 1
- 3-hydroxy-4-methyl-anthranilate biosynthesis II: 3, 1
- L-tryptophan degradation I (via anthranilate): 3, 1
- aliphatic glucosinolate biosynthesis, side chain elongation cycle: 3, 1
- phosphate acquisition: 3, 1
- 2'-deoxy-alpha-D-ribose 1-phosphate degradation: 3, 4
- inosine-5'-phosphate biosynthesis III: 3, 2
- L-valine degradation II: 3, 1
- L-leucine degradation III: 3, 1
- L-isoleucine degradation II: 3, 1
- L-leucine degradation IV (Stickland reaction): 3, 1
- L-valine degradation III (oxidative Stickland reaction): 3, 1
- PWY-8184: 3, 1
- L-leucine degradation V (oxidative Stickland reaction): 3, 1
- L-threonine degradation V: 3, 2
- 4-coumarate degradation (anaerobic): 3, 5
- 4-nitrotoluene degradation I: 3, 3
- p-cymene degradation to p-cumate: 3, 3
- (-)-dehydrodiconiferyl alcohol degradation: 3, 3
- L-threonine biosynthesis: 3, 1
- L-cysteine biosynthesis IX (Trichomonas vaginalis): 3, 2
- L-serine biosynthesis I: 3, 2
- trehalose biosynthesis IV: 3, 2
- chorismate biosynthesis from 3-dehydroquinate: 3, 3
- L-methionine biosynthesis II (plants): 3, 1
- L-lysine degradation IV: 3, 1
- beta-alanine biosynthesis I: 3, 1
- dTDP-N-acetylthomosamine biosynthesis: 3, 3
- allantoin degradation to ureidoglycolate I (urea producing): 3, 4
- allantoin degradation to ureidoglycolate II (ammonia producing): 3, 4
- heme b biosynthesis II (oxygen-independent): 3, 1
- thiamine salvage IV (yeast): 3, 2
- methanogenesis from H2 and CO2: 3, 3
- methyl-coenzyme M oxidation to CO2: 3, 3
- reductive acetyl coenzyme A pathway II (autotrophic methanogens): 3, 3
- bile acid biosynthesis, neutral pathway: 3, 1
- pyridoxal 5'-phosphate biosynthesis I: 3, 2
- m-cresol degradation: 3, 1
- 2,5-xylenol and 3,5-xylenol degradation: 3, 1
- bacterial bioluminescence: 3, 3
- menaquinol-8 biosynthesis: 3, 1
- menaquinol-7 biosynthesis: 3, 1
- menaquinol-9 biosynthesis: 3, 1
- menaquinol-6 biosynthesis: 3, 1
- menaquinol-10 biosynthesis: 3, 1
- menaquinol-11 biosynthesis: 3, 1
- menaquinol-12 biosynthesis: 3, 1
- menaquinol-13 biosynthesis: 3, 1
- menaquinol-4 biosynthesis I: 3, 1
- biotin-carboxyl carrier protein assembly: 3, 1
- LNT-DEGRADATION: 3, 15
- methanogenesis from acetate: 3, 2
- trehalose biosynthesis VI: 3, 2
- tRNA-uridine 2-thiolation and selenation (bacteria): 3, 2
- arsenate detoxification III (mycothiol): 2, 25
- oleandomycin activation/inactivation: 2, 19
- arsenate detoxification II: 2, 25
- roxarsone degradation I: 2, 25
- PI-ABC-TRANS: 2, 20
- glutathione-peroxide redox reactions: 2, 1
- NAD biosynthesis III (from nicotinamide): 2, 1
- NAD salvage pathway IV (from nicotinamide riboside): 2, 1
- flavin biosynthesis IV (mammalian): 2, 1
- L-methionine degradation I (to L-homocysteine): 2, 1
- 2'-deoxymugineic acid phytosiderophore biosynthesis: 2, 1
- S-adenosyl-L-methionine biosynthesis: 2, 1
- L-lactaldehyde degradation (aerobic): 2, 1
- methylglyoxal degradation V: 2, 1
- L-rhamnose degradation II: 2, 1
- C4 photosynthetic carbon assimilation cycle, NADP-ME type: 2, 2
- acetate and ATP formation from acetyl-CoA II: 2, 2
- acetoacetate degradation (to acetyl CoA): 2, 1
- L-glutamate degradation V (via hydroxyglutarate): 2, 1
- L-lysine fermentation to acetate and butanoate: 2, 1
- polyhydroxybutanoate biosynthesis: 2, 1
- glutaryl-CoA degradation: 2, 1
- ethylmalonyl-CoA pathway: 2, 1
- ketolysis: 2, 1
- pyruvate fermentation to butanol II (engineered): 2, 1
- (R)- and (S)-3-hydroxybutanoate biosynthesis (engineered): 2, 1
- 2-methylpropene degradation: 2, 1
- methyl tert-butyl ether degradation: 2, 1
- PWY-8425: 2, 1
- L-glutamine degradation I: 2, 3
- L-glutamate biosynthesis I: 2, 3
- L-alanine degradation II (to D-lactate): 2, 2
- PWY-8189: 2, 7
- teichuronic acid biosynthesis (B. subtilis 168): 2, 4
- L-lysine degradation V: 2, 2
- ectoine biosynthesis: 2, 2
- spermidine biosynthesis II: 2, 2
- norspermidine biosynthesis: 2, 2
- grixazone biosynthesis: 2, 2
- cremeomycin biosynthesis: 2, 2
- PWY-6559-2: 2, 2
- L-Ndelta-acetylornithine biosynthesis: 2, 2
- PWY-8187: 2, 1
- rosmarinic acid biosynthesis I: 2, 4
- L-tryptophan degradation VIII (to tryptophol): 2, 4
- L-tyrosine degradation II: 2, 4
- 4-hydroxyphenylpyruvate biosynthesis: 2, 4
- L-tyrosine degradation IV (to 4-methylphenol): 2, 4
- atromentin biosynthesis: 2, 4
- L-tyrosine degradation V (Stickland reaction): 2, 4
- indole-3-acetate biosynthesis VI (bacteria): 2, 4
- L-tryptophan degradation IV (via indole-3-lactate): 2, 4
- L-tyrosine degradation I: 2, 4
- PWY-8017-2: 2, 4
- pyruvate fermentation to lactate: 2, 1
- 4-hydroxyphenylacetate degradation: 2, 4
- methanofuran biosynthesis: 2, 1
- hydroxycinnamic acid tyramine amides biosynthesis: 2, 1
- (S)-reticuline biosynthesis II: 2, 1
- octopamine biosynthesis: 2, 1
- Amaryllidacea alkaloids biosynthesis: 2, 1
- D-mannose degradation I: 2, 1
- mannitol degradation II: 2, 1
- mannitol biosynthesis: 2, 1
- PWY3O-1743: 2, 1
- phenylacetate degradation I (aerobic): 2, 4
- D-sorbitol degradation I: 2, 1
- glycine biosynthesis I: 2, 1
- glycine betaine degradation II (mammalian): 2, 1
- glycine betaine degradation I: 2, 1
- dTMP de novo biosynthesis (mitochondrial): 2, 1
- glycine betaine degradation III: 2, 1
- L-methionine salvage from L-homocysteine: 2, 1
- anthranilate degradation III (anaerobic): 2, 4
- anthranilate degradation II (aerobic): 2, 4
- 2-heptyl-3-hydroxy-4(1H)-quinolone biosynthesis: 2, 4
- 4-hydroxy-2(1H)-quinolone biosynthesis: 2, 4
- aurachin RE biosynthesis: 2, 4
- aurachin A, B, C and D biosynthesis: 2, 4
- phosphatidylcholine resynthesis via glycerophosphocholine: 2, 1
- phospholipid remodeling (phosphatidylethanolamine, yeast): 2, 1
- PRPP biosynthesis: 2, 1
- ribose phosphorylation: 2, 1
- pseudouridine degradation: 2, 1
- pentose phosphate pathway (non-oxidative branch): 2, 1
- nitric oxide biosynthesis II (mammals): 2, 2
- canavanine biosynthesis: 2, 2
- guanine and guanosine salvage III: 2, 1
- UDP-N-acetylmuramoyl-pentapeptide biosynthesis II (lysine-containing): 2, 2
- UDP-N-acetylmuramoyl-pentapeptide biosynthesis I (meso-diaminopimelate containing): 2, 2
- formaldehyde oxidation VII (THF pathway): 2, 1
- 4-hydroxymandelate degradation: 2, 1
- 4-hydroxybenzoate biosynthesis IV (plants): 2, 1
- D-arabinose degradation I: 2, 1
- ethylene glycol degradation: 2, 1
- Rapoport-Luebering glycolytic shunt: 2, 2
- purine nucleobases degradation I (anaerobic): 2, 2
- tetrahydrofolate salvage from 5,10-methenyltetrahydrofolate: 2, 2
- trans, trans-farnesyl diphosphate biosynthesis: 2, 1
- drosopterin and aurodrosopterin biosynthesis: 2, 2
- L-phenylalanine biosynthesis II: 2, 1
- L-tyrosine biosynthesis III: 2, 1
- PWY-5386-1: 2, 2
- methylglyoxal degradation I: 2, 2
- propanoyl CoA degradation I: 2, 1
- pyrimidine ribonucleosides degradation: 2, 1
- L-lysine degradation XI (mammalian): 2, 2
- methyl phomopsenoate biosynthesis: 2, 2
- ophiobolin F biosynthesis: 2, 2
- L-lysine degradation III: 2, 1
- dTDP-D-forosamine biosynthesis: 2, 2
- dTDP-3-acetamido-alpha-D-fucose biosynthesis: 2, 2
- dTDP-D-olivose, dTDP-D-oliose and dTDP-D-mycarose biosynthesis: 2, 2
- dTDP-L-olivose biosynthesis: 2, 2
- dTDP-L-mycarose biosynthesis: 2, 2
- dTDP-L-megosamine biosynthesis: 2, 2
- dTDP-4-O-demethyl-beta-L-noviose biosynthesis: 2, 2
- dTDP-D-beta-fucofuranose biosynthesis: 2, 2
- dTDP-3-acetamido-3,6-dideoxy-alpha-D-glucose biosynthesis: 2, 2
- dTDP-6-deoxy-alpha-D-allose biosynthesis: 2, 2
- dTDP-alpha-D-mycaminose biosynthesis: 2, 2
- dTDP-beta-L-4-epi-vancosamine biosynthesis: 2, 2
- dTDP-beta-L-digitoxose biosynthesis: 2, 2
- dTDP-D-ravidosamine and dTDP-4-acetyl-D-ravidosamine biosynthesis: 2, 2
- dTDP-L-daunosamine biosynthesis: 2, 2
- dTDP-sibirosamine biosynthesis: 2, 2
- phenylacetate degradation II (anaerobic): 2, 7
- glycine betaine biosynthesis I (Gram-negative bacteria): 2, 1
- choline degradation I: 2, 1
- glycine betaine biosynthesis III (plants): 2, 1
- glycine betaine biosynthesis II (Gram-positive bacteria): 2, 1
- beta-alanine biosynthesis IV: 2, 1
- dimethylsulfoniopropanoate biosynthesis I (Wollastonia): 2, 1
- dimethylsulfoniopropanoate biosynthesis II (Spartina): 2, 1
- N-acetylneuraminate and N-acetylmannosamine degradation I: 2, 1
- heme b biosynthesis IV (Gram-positive bacteria): 2, 0
- thiamine diphosphate biosynthesis III (Staphylococcus): 2, 1
- thiamine diphosphate biosynthesis IV (eukaryotes): 2, 1
- CMP-3-deoxy-D-manno-octulosonate biosynthesis: 2, 2
- 4-nitrotoluene degradation II: 2, 1
- 4-chloronitrobenzene degradation: 2, 1
- 2-amino-3-carboxymuconate semialdehyde degradation to glutaryl-CoA: 2, 1
- 2-amino-3-carboxymuconate semialdehyde degradation to 2-hydroxypentadienoate: 2, 1
- 2-aminophenol degradation: 2, 1
- diphthamide biosynthesis I (archaea): 2, 2
- formaldehyde oxidation III (mycothiol-dependent): 2, 1
- formaldehyde oxidation V (bacillithiol-dependent): 2, 1
- sulfolactate degradation II: 2, 1
- vanillin and vanillate degradation I: 2, 1
- vanillin and vanillate degradation II: 2, 1
- pinoresinol degradation: 2, 1
- 4-coumarate degradation (aerobic): 2, 1
- trans-caffeate degradation (aerobic): 2, 1
- PWY1ZNC-1: 2, 1
- SO4ASSIM-PWY2: 2, 1
- candicidin biosynthesis: 2, 1
- vitamin K-epoxide cycle: 2, 3
- MQL6-NADH-OXIDO: 2, 3
- D-myo-inositol (1,4,5)-trisphosphate biosynthesis: 2, 2
- nitrogen fixation I (ferredoxin): 2, 1
- polymyxin resistance: 2, 5
- 4-amino-2-methyl-5-diphosphomethylpyrimidine biosynthesis: 2, 2
- glycogen biosynthesis II (from UDP-D-Glucose): 2, 1
- L-cysteine biosynthesis II (tRNA-dependent): 2, 2
- mannosylfructose biosynthesis: 2, 1
- trans-4-hydroxy-L-proline degradation I: 2, 5
- heptaprenyl diphosphate biosynthesis: 2, 1
- phosphopantothenate biosynthesis III (archaebacteria): 2, 2
- factor 420 polyglutamylation: 2, 1
- L-alanine biosynthesis III: 2, 1
- molybdopterin biosynthesis: 2, 1
- thiazole component of thiamine diphosphate biosynthesis II: 2, 1
- thiazole component of thiamine diphosphate biosynthesis I: 2, 1
- [2Fe-2S] iron-sulfur cluster biosynthesis: 2, 1
- bis(guanylyl molybdopterin) cofactor sulfurylation: 2, 1
- cytidylyl molybdenum cofactor sulfurylation: 2, 1
- THIAZOLE-SYN-GS1: 2, 1
- tetrahydromethanopterin biosynthesis: 2, 2
- glycolate and glyoxylate degradation I: 1, 1
- pyruvate fermentation to (R)-acetoin I: 1, 1
- pyruvate fermentation to (R)-acetoin II: 1, 1
- pyruvate fermentation to (S)-acetoin: 1, 1
- pyruvate decarboxylation to acetyl CoA: 1, 1
- dipyrromethane cofactor biosynthesis: 1, 1
- PWY2B4Q-9: 1, 19
- ATP biosynthesis: 1, 19
- PWY-8421: 1, 19
- PWY-8422: 1, 19
- PWY-8423: 1, 19
- NA-F0F1ATPSYN: 1, 19
- L-glutamate biosynthesis IV: 1, 1
- L-glutamine degradation II: 1, 1
- methylglyoxal degradation VII: 1, 1
- D-malate degradation: 1, 2
- gentisate degradation II: 1, 2
- L-malate degradation II: 1, 1
- L-alanine degradation III: 1, 1
- L-alanine biosynthesis II: 1, 1
- trans-4-hydroxy-L-proline degradation II: 1, 1
- L-arabinose degradation III: 1, 1
- D-arabinose degradation III: 1, 1
- D-galacturonate degradation II: 1, 1
- D-galactarate degradation II: 1, 1
- D-glucarate degradation II: 1, 1
- D-glucuronate degradation II: 1, 1
- D-xylose degradation III: 1, 1
- L-lyxonate degradation: 1, 1
- D-xylose degradation V: 1, 1
- FeMo cofactor biosynthesis: 1, 3
- superoxide radicals degradation: 1, 1
- ethylene biosynthesis III (microbes): 1, 1
- UDP-alpha-D-glucuronate biosynthesis (from UDP-glucose): 1, 2
- CO2 fixation into oxaloacetate (anaplerotic): 1, 1
- glycine biosynthesis III: 1, 1
- L-alanine degradation I: 1, 1
- ansatrienin biosynthesis: 1, 1
- PWY-8072: 1, 1
- PWY-8443: 1, 1
- UDP-N-acetyl-D-galactosamine biosynthesis I: 1, 2
- 6-hydroxymethyl-dihydropterin diphosphate biosynthesis III (Chlamydia): 1, 0
- L-lysine degradation VI: 1, 1
- aminopropylcadaverine biosynthesis: 1, 1
- PWY0-1601: 1, 1
- lupanine biosynthesis: 1, 1
- desferrioxamine E biosynthesis: 1, 1
- desferrioxamine B biosynthesis: 1, 1
- bisucaberin biosynthesis: 1, 1
- L-asparagine biosynthesis II: 1, 2
- beta-alanine biosynthesis III: 1, 1
- L-histidine degradation II: 1, 1
- roseoflavin biosynthesis: 1, 0
- L-arginine degradation VII (arginase 3 pathway): 1, 1
- L-arginine degradation VI (arginase 2 pathway): 1, 1
- canavanine degradation: 1, 1
- putrescine biosynthesis III: 1, 1
- PWY4: 1, 0
- arginine dependent acid resistance: 1, 1
- L-arginine degradation III (arginine decarboxylase/agmatinase pathway): 1, 1
- putrescine biosynthesis I: 1, 1
- spermidine biosynthesis III: 1, 1
- L-cysteine biosynthesis I: 1, 1
- D-cycloserine biosynthesis: 1, 1
- L-cysteine biosynthesis VII (from S-sulfo-L-cysteine): 1, 1
- N-3-oxalyl-L-2,3-diaminopropanoate biosynthesis: 1, 1
- vancomycin resistance II: 1, 1
- PWY-8140: 1, 1
- thiamine salvage I: 1, 1
- staphyloferrin A biosynthesis: 1, 1
- secologanin and strictosidine biosynthesis: 1, 1
- hydroxycinnamic acid serotonin amides biosynthesis: 1, 1
- beta-carboline biosynthesis: 1, 1
- psilocybin biosynthesis: 1, 1
- L-homophenylalanine biosynthesis: 1, 5
- vancomycin resistance I: 1, 1
- PWY-8274: 1, 1
- 4-aminobutanoate degradation IV: 1, 1
- 4-aminobutanoate degradation I: 1, 1
- N-methylpyrrolidone degradation: 1, 1
- nicotine degradation I (pyridine pathway): 1, 1
- 4-aminobutanoate degradation II: 1, 1
- nicotine degradation II (pyrrolidine pathway): 1, 1
- jadomycin biosynthesis: 1, 2
- nitrate reduction II (assimilatory): 1, 2
- benzoyl-CoA degradation I (aerobic): 1, 1
- 3-oxoadipate degradation: 1, 1
- 4-methylcatechol degradation (ortho cleavage): 1, 1
- GDP-D-rhamnose biosynthesis: 1, 1
- GDP-N-formyl-alpha-D-perosamine biosynthesis: 1, 1
- GDP-6-deoxy-D-talose biosynthesis: 1, 1
- GDP-D-perosamine biosynthesis: 1, 1
- GDP-L-colitose biosynthesis: 1, 1
- GDP-mycosamine biosynthesis: 1, 1
- PWY-8225: 1, 1
- L-cysteine degradation III: 1, 4
- methylglyoxal degradation III: 1, 1
- L-arabinose degradation II: 1, 1
- D-galactose degradation IV: 1, 1
- D-arabinose degradation V: 1, 1
- UDP-N-acetylmuramoyl-pentapeptide biosynthesis III (meso-diaminopimelate containing): 1, 1
- cannabinoid biosynthesis: 1, 3
- myo-inositol degradation I: 1, 1
- myo-inositol degradation II: 1, 1
- phenol degradation II (anaerobic): 1, 4
- D-xylose degradation IV: 1, 1
- L-arabinose degradation IV: 1, 1
- L-citrulline degradation: 1, 1
- benzoate degradation II (aerobic and anaerobic): 1, 5
- L-histidine degradation III: 1, 1
- geranyl diphosphate biosynthesis: 1, 1
- (3S)-linalool biosynthesis: 1, 1
- linalool biosynthesis I: 1, 1
- ipsdienol biosynthesis: 1, 1
- viridicatumtoxin biosynthesis: 1, 1
- (3R)-linalool biosynthesis: 1, 1
- taurine biosynthesis I: 1, 1
- bacilysin biosynthesis: 1, 0
- 4-aminobenzoate biosynthesis: 1, 1
- chloramphenicol biosynthesis: 1, 1
- 3-dimethylallyl-4-hydroxybenzoate biosynthesis: 1, 1
- D-gluconate degradation: 1, 1
- L-idonate degradation: 1, 1
- sorbitol biosynthesis II: 1, 1
- oxalate degradation II: 1, 1
- oxalate degradation III: 1, 1
- oxalate degradation VI: 1, 1
- L-lysine degradation II (L-pipecolate pathway): 1, 1
- ferrichrome A biosynthesis: 1, 1
- geranylgeranyl diphosphate biosynthesis: 1, 1
- fusicoccin A biosynthesis: 1, 1
- plaunotol biosynthesis: 1, 1
- paspaline biosynthesis: 1, 1
- brassicicene C biosynthesis: 1, 1
- phytyl diphosphate biosynthesis: 1, 1
- chlorophyll a biosynthesis II: 1, 1
- chitin derivatives degradation: 1, 1
- N-methyl-Δ1-pyrrolinium cation biosynthesis: 1, 0
- DIBOA-glucoside biosynthesis: 1, 3
- phenylethylamine degradation II: 1, 1
- styrene degradation: 1, 1
- phenylethanol degradation: 1, 1
- penicillin G and penicillin V biosynthesis: 1, 3
- catechol degradation to 2-hydroxypentadienoate II: 1, 4
- protocatechuate degradation III (para-cleavage pathway): 1, 4
- 4-amino-3-hydroxybenzoate degradation: 1, 4
- 2,3-dihydroxybenzoate degradation: 1, 4
- creatinine degradation II: 1, 1
- nicotinate degradation III: 1, 2
- quinate degradation II: 1, 1
- gallate biosynthesis: 1, 1
- quinate degradation I: 1, 1
- L-arginine degradation VIII (arginine oxidase pathway): 1, 1
- L-arginine degradation IX (arginine:pyruvate transaminase pathway): 1, 1
- L-arginine degradation XII: 1, 1
- galactitol degradation: 1, 1
- lactose and galactose degradation I: 1, 1
- fructose degradation: 1, 1
- N-acetyl-D-galactosamine degradation: 1, 1
- D-galactosamine and N-acetyl-D-galactosamine degradation: 1, 1
- L-carnitine biosynthesis: 1, 1
- CMP-8-amino-3,8-dideoxy-D-manno-octulosonate biosynthesis: 1, 1
- formaldehyde oxidation VI (H4MPT pathway): 1, 1
- protocatechuate degradation II (ortho-cleavage pathway): 1, 1
- Spodoptera littoralis pheromone biosynthesis: 1, 1
- 2-carboxy-1,4-naphthoquinol biosynthesis: 1, 2
- 2-aminoethylphosphonate degradation I: 1, 1
- 2-aminoethylphosphonate degradation II: 1, 1
- 2-aminoethylphosphonate biosynthesis: 1, 1
- erythro-tetrahydrobiopterin biosynthesis I: 1, 1
- threo-tetrahydrobiopterin biosynthesis: 1, 1
- methyl-coenzyme M reduction to methane: 1, 2
- proline to cytochrome bo oxidase electron transfer: 1, 1
- (5R)-carbapenem carboxylate biosynthesis: 1, 1
- cyclohexanol degradation: 1, 1
- nylon-6 oligomer degradation: 1, 1
- ADP-L-glycero-beta-D-manno-heptose biosynthesis: 1, 1
- pentose phosphate pathway (oxidative branch) II: 1, 1
- sulfoacetaldehyde degradation I: 1, 1
- taurine degradation I: 1, 1
- dibenzothiophene desulfurization: 1, 2
- two-component alkanesulfonate monooxygenase: 1, 1
- selenate reduction: 1, 2
- assimilatory sulfate reduction II: 1, 2
- coenzyme M biosynthesis I: 1, 0
- aminopropanol phosphate biosynthesis I: 1, 1
- L-ascorbate degradation I (bacterial, anaerobic): 1, 1
- L-ascorbate degradation II (bacterial, aerobic): 1, 1
- glycine betaine biosynthesis IV (from glycine): 1, 1
- assimilatory sulfate reduction III: 1, 1
- mycobactin biosynthesis: 1, 0
- fatty acid biosynthesis (plant mitochondria): 1, 0
- mupirocin biosynthesis: 1, 0
- bryostatin biosynthesis: 1, 0
- pederin biosynthesis: 1, 0
- PWY-8438: 1, 0
- hydrogen oxidation II (aerobic, NAD): 1, 3
- hydrogen production II: 1, 3
- photosynthesis light reactions: 1, 2
- NADPH to cytochrome c oxidase via plastocyanin: 1, 2
- reductive monocarboxylic acid cycle: 1, 6
- pyruvate fermentation to ethanol III: 1, 6
- PWY-8275: 1, 6
- lactate fermentation to acetate, CO2 and hydrogen (Desulfovibrionales): 1, 6
- PYR-ACCOA-FROX: 1, 6
- acyl carrier protein activation: 1, 1
- acyl carrier protein metabolism: 1, 1
- petrobactin biosynthesis: 1, 1
- 3-phosphoinositide biosynthesis: 1, 1
- phosphatidylinositol biosynthesis II (eukaryotes): 1, 1
- NADH to cytochrome bo oxidase electron transfer II: 1, 4
- NADH to cytochrome bd oxidase electron transfer II: 1, 4
- nitrate reduction VIIIb (dissimilatory): 1, 4
- menaquinol-4 biosynthesis II: 1, 4
- coenzyme B/coenzyme M regeneration I (methanophenazine-dependent): 1, 3
- phospholipases: 1, 1
- D-myo-inositol-5-phosphate metabolism: 1, 1
- phosphatidate metabolism, as a signaling molecule: 1, 1
- 2-arachidonoylglycerol biosynthesis: 1, 1
- diphthamide biosynthesis II (eukaryotes): 1, 1
- L-selenocysteine biosynthesis I (bacteria): 1, 1
- L-selenocysteine biosynthesis II (archaea and eukaryotes): 1, 1
- lipid IVA biosynthesis: 1, 1
- lipid IVA biosynthesis (2,3-diamino-2,3-dideoxy-D-glucopyranose-containing): 1, 1
- lipid IVA biosynthesis (Vibrio cholerae serogroup O1 El Tor): 1, 1
- lipid IVA biosynthesis (P. putida): 1, 1
- lipid IVA biosynthesis (P. gingivalis): 1, 1
- lipid IVA biosynthesis (generic): 1, 1
- lipid IVA biosynthesis (H. pylori): 1, 1
- nitrogen fixation II (flavodoxin): 1, 3
- atrazine degradation I (aerobic): 1, 1
- atrazine degradation III: 1, 1
- octaprenyl diphosphate biosynthesis: 1, 1
- pyruvate to cytochrome bo oxidase electron transfer: 1, 1
- pyruvate to cytochrome bd oxidase electron transfer: 1, 1
- citrate lyase activation: 1, 1
- malonate decarboxylase activation: 1, 1
- juvenile hormone III biosynthesis II: 1, 0
- Entner-Doudoroff shunt: 1, 1
- D-galacturonate degradation I: 1, 1
- 4-deoxy-L-threo-hex-4-enopyranuronate degradation: 1, 1
- D-fructuronate degradation: 1, 1
- D-glucosaminate degradation: 1, 1
- 3,6-anhydro-alpha-L-galactopyranose degradation: 1, 1
- succinate fermentation to butanoate: 1, 1
- crotonyl-CoA/ethylmalonyl-CoA/hydroxybutyryl-CoA cycle (engineered): 1, 1
- phytate degradation I: 1, 1
- D-myo-inositol (1,4,5)-trisphosphate degradation: 1, 1
- coenzyme B/coenzyme M regeneration IV (H2-dependent): 1, 2
- coenzyme B/coenzyme M regeneration III (coenzyme F420-dependent): 1, 2
- coenzyme B/coenzyme M regeneration II (ferredoxin-dependent): 1, 2
- coenzyme B/coenzyme M regeneration V (formate-dependent): 1, 4
- cellulose degradation II (fungi): 1, 1

Biomass reaction Archaeal biomass reaction: 24.3315 H2O + 30.2005 ATP + 0.00206377 NAD + 0.36112 L-Glutamate + 9.38079e-05 NADH + 0.36112 L-Glutamine + 0.000938079 AMP + 9.38079e-05 NADP + 0.000375231 NADPH + 4.69039e-05 CoA + 0.15872 UTP + 0.157033 L-Methionine + 9.38079e-05 Acetyl-CoA + 0.370191 L-Alanine + 0.236855 GTP + 0.205221 L-Aspartate + 0.566341 Glycine + 4.69039e-05 Succinyl-CoA + 0.447857 L-Lysine + 0.205221 L-Asparagine + 0.26758 L-Arginine + 0.146995 CTP + 0.299894 L-Serine + 0.0753987 L-Tryptophan + 0.24377 L-Phenylalanine + 0.153632 L-Tyrosine + 0.0788002 L-Cysteine + 9.38079e-05 Tetrahydrofolate + 0.480738 L-Leucine + 0.039251 dATP + 0.0245777 Putrescine + 0.113382 L-Histidine + 0.425748 L-Valine + 0.25851 L-Threonine + 0.0254954 dGTP + 0.039251 TTP + 0.374159 L-Isoleucine + 0.0254954 dCTP + 0.000750463 Coenzyme F420 + 0.000469039 HTP + 0.222795 L-Proline + 0.00120667 Glycogen + 0.00244823 2,3-O-phytanyl-sn-glycero-1-phospho-myo-inositol + 0.0193244 CoM + 0.00187616 Factor F430 + 0.00440897 Homospermidine + 2.3452e-05 coenzyme F390 (adenosine) + 2.3452e-05 coenzyme F390 (guanosine) + 0.0221387 tetrahydrosarcinapterin + 0.00440897 Coalpha-[alpha-(5-hydroxybenzimidazolyl)]-Cobeta-adenosylcobamide + 0.00244823 2-O-(3’-hydroxy)phytanyl-3-O-phytanyl-sn-glycero-l-phosphoethanolamine + 0.0091582 2-O-(3’-hydroxy)phytanyl-3-O-phytanyl-sn-glycerol-1-phospho-3’’-sn-glycerol + 0.0122412 2-O-(3'-hydroxyl)phytanyl-3-O-phytanyl-sn-glycero-1-phospho-myo-inositol + 0.0104277 2-O-(3’-hydroxy)phytanyl-3-O-phytanyl-sn-glycero-l-phosphoserine + 0.000634726 2,3-O-phytanyl-sn-glycero-1-phosphoethanolamine + 0.000634726 2,3-di-O-phytanyl-sn-glycerol-1-phospho-3’-sn-glycerol + 0.00117878 2,3-O-phytanyl-sn-glycero-1-phosphoserine + 0.0146894 glucosaminyl archaetidyl-myo-inositol => 30 H+ + 29.9981 ADP + 30 Phosphate + 0.868838 PPi + Biomass